AGORA2 Bacillus wiedmannii MM3: Starch and sucrose metabolism
Organism: Bacillus wiedmannii MM3
25 reactions and 22 genes.

1. Alpha-Amylase, Extracellular (Strch1 -> Strch2)
   8 H2O + starch, structure 1 (1,6-{7[1,4-Glc], 4[1,4-Glc]}) → 8 D-glucose + starch, structure 2 (1,6-{2[1,4-Glc], [1,4-Glc]})  (extracellular space)

2. Oligo-1, 6-Glucosidase (Strch2 ->Strch3), Extracellular
   H2O + starch, structure 2 (1,6-{2[1,4-Glc], [1,4-Glc]}) → D-glucose + Maltose  (extracellular space)

3. Alpha-Amylase, Extracellular (Glygn2 -> Glygn4)
   glycogen, structure 2 (glycogenin-1,6-{7[1,4-Glc], 4[1,4-Glc]}) + 8 H2O → 8 D-glucose + glycogen, structure 4 (glycogenin-1,6-{2[1,4-Glc], [1,4-Glc]})  (extracellular space)

4. Oligo-1, 6-Glucosidase (Glygn4 -> Glygn5), Extracellular
   glycogen, structure 4 (glycogenin-1,6-{2[1,4-Glc], [1,4-Glc]}) + H2O → D-glucose + glycogen, structure 5 (glycogenin-2[1,4-Glc])  (extracellular space)

5. Glucoamylase, Extracellular (Glygn5 -> Malt)
   glycogen, structure 5 (glycogenin-2[1,4-Glc]) + H2O → Tyr-194 of apo-glycogenin protein (primer for glycogen synthesis) + Maltose  (extracellular space)

6. 1,4-beta-D-Glucan glucohydrolase, EC 3.2.1.21
   cellobiose + H2O → 2 D-glucose  (cytosol)
   Genes: BCERE0006_RS17570 or BCERE0006_RS26470

7. beta-glucosidase (methyl-alpha-D-glucoside), EC 3.2.1.21
   H2O + alpha-Methyl-D-glucoside ⇌ D-glucose + methanol  (cytosol)
   Genes: BCERE0006_RS26470 or BCERE0006_RS17570

8. beta-glucosidase, EC 3.2.1.21
   H2O + beta-Methylglucoside ⇌ D-glucose + methanol  (cytosol)
   Genes: BCERE0006_RS26470 or BCERE0006_RS17570

9. Sucrose:sucrose 1F-beta-D-fructosyltransferase
   2 Sucrose ⇌ 1F-beta-D-Fructosylsucrose + D-glucose  (cytosol)
   Genes: WP_000222888.1 or WP_000658380.1 or BCERE0006_RS02700 or BCERE0006_RS21560

10. Maltodextrin glucosidase (dextrin), EC 3.2.1.20
   Dextrin + 5 H2O → 6 D-glucose  (cytosol)
   Genes: WP_000754569.1 or BCERE0006_RS18875 or WP_000415187.1

11. glycogen synthase (ADPGlc), EC 2.4.1.21
   ADP alpha-D-glucoside(2-) → ADP + Glycogen + H+  (cytosol)
   Genes: BCERE0006_RS22825

12. glycogen phosphorylase
   Glycogen + phosphate → D-Glucose 1-phosphate  (cytosol)
   Genes: WP_000494032.1 or BCERE0006_RS22830

13. 3 phospho D glyceroyl phosphate alpha D glucose 1 phosphate 6 phosphotransferase
   3-Phospho-D-glyceroyl phosphate + D-Glucose 1-phosphate → 3-Phospho-D-glycerate + Alpha-D-Glucose 1,6-bisphosphate  (cytosol)
   Genes: BCERE0006_RS22040

14. Glucose-1-phosphate cytidylyltransferase (EC 2.7.7.33)
   CTP + D-Glucose 1-phosphate + H+ ⇌ CDPglucose + Diphosphate  (cytosol)
   Genes: BCERE0006_RS15705 or WP_000648790.1

15. D Glucose 1 phosphate D glucose 1 phosphate 6 phosphotransferase irreversible
   2 D-Glucose 1-phosphate + H+ → Alpha-D-Glucose 1,6-bisphosphate + D-glucose  (cytosol)
   Genes: WP_001227501.1

16. Isomaltose 6-alpha-D-glucanohydrolase, EC 3.2.1.10
   H2O + Isomaltose, Brachiose → 2 D-glucose  (cytosol)
   Genes: WP_000415187.1 or BCERE0006_RS18875 or WP_000754569.1

17. maltose-6-phosphate hydrolase, EC 3.2.1.122
   H2O + Maltose 6-phosphate → D-Glucose 6-phosphate + D-glucose  (cytosol)

18. Maltodextrin glucosidase (maltoheptaose), EC 3.2.1.1
   H2O + maltoheptaose → D-glucose + Maltohexaose  (cytosol)
   Genes: WP_000415187.1 or BCERE0006_RS18875 or WP_000754569.1

19. Maltodextrin glucosidase (maltohexaose), EC 3.2.1.1
   H2O + Maltohexaose → D-glucose + maltopentaose  (cytosol)
   Genes: WP_000415187.1 or BCERE0006_RS18875 or WP_000754569.1

20. Maltodextrin glucosidase (maltopentaose), EC 3.2.1.1
   H2O + maltopentaose → D-glucose + Maltotetraose  (cytosol)
   Genes: BCERE0006_RS18875 or WP_000415187.1 or WP_000754569.1

21. Maltodextrin glucosidase (maltotetraose), EC 3.2.1.1
   H2O + Maltotetraose → D-glucose + maltotriose  (cytosol)
   Genes: WP_000754569.1 or WP_000415187.1 or BCERE0006_RS18875

22. Maltodextrin Glucosidase (Maltotriose), EC 3.2.1.20
   H2O + maltotriose → D-glucose + Maltose  (cytosol)
   Genes: WP_000754569.1 or BCERE0006_RS18875 or WP_000415187.1

23. Alpha-Glucosidase, EC 3.2.1.20
   H2O + Maltose → 2 D-glucose  (cytosol)
   Genes: (BCERE0006_RS18875 or WP_000415187.1 or WP_000754569.1) or BCERE0006_RS01615

24. maltose O-acetyltransferase, EC 2.3.1.79
   Acetyl-CoA + Maltose ⇌ Acetyl-maltose + CoA  (cytosol)
   Genes: (WP_000845597.1 or BCERE0006_RS21695) or (BCERE0006_RS11525 or BCERE0006_RS27290)

25. trehalose-6-phosphate hydrolase, EC 3.2.1.93
   H2O + alpha,alpha-Trehalose 6-phosphate → D-Glucose 6-phosphate + D-glucose  (cytosol)
   Genes: BCERE0006_RS02535